AGORA2 Prevotella histicola JCM 15637 DNF00424: Fatty acid oxidation
Organism: Prevotella histicola JCM 15637 DNF00424
3 reactions and 3 genes.
Reactions are grouped by the subsystem they have in other AGORA2 strains.

reaction | equation | compartment | EC | gene rule | PMID
Acetyl Coenzyme A Carboxylase | Acetyl-CoA + ATP + Bicarbonate -> ADP + H+ + Malonyl-CoA + phosphate | cytoplasm | 6.4.1.2 | - | -
Malonyl Coenzyme A-Acp Transacylase | acyl carrier protein + Malonyl-CoA <-> CoA + Malonyl-[acyl-carrier protein] | cytoplasm | 2.3.1.85 | JCM15637_RS00795 | -
Acetyl Coenzyme A Acp Transacylase | acyl carrier protein + Acetyl-CoA <-> Acetyl-ACP + CoA | cytoplasm | 2.3.1.38 | JCM15637_RS09160 and JCM15637_RS03725 | -

Genes: JCM15637_RS09160, JCM15637_RS03725, JCM15637_RS00795